Glutathione metabolism in Escherichia coli DEC10E
Subsystem of AGORA2 Escherichia coli DEC10E, a genome-scale metabolic model of Escherichia coli DEC10E, version 2.01. It holds 11 reactions and 23 genes.

reaction | equation | compartment | EC | gene rule | PMID
AMPTASECG: Alanyl Aminopeptidase (Cys-Gly) | L-cysteinylglycine + H2O -> L-cysteine + Glycine | cytosol | 3.4.11.1, 3.4.11.2, 3.4.11.23, 3.4.13.-, 3.4.13.18 | (WP_001018194.1 or BE83_RS22485) or BE83_RS00940 or BE83_RS10875 or BE83_RS18220 or BE83_RS22015 or BE83_RS18960 or BE83_RS10175 or (BE83_RS18960 or BE83_RS00750) | -
GLUCYS: Gamma-Glutamylcysteine Synthetase | ATP + L-cysteine + L-glutamate -> ADP + gamma-L-Glutamyl-L-cysteine + H+ + phosphate | cytosol | 6.3.2.2 | WP_001130618.1 or WP_000611801.1 or BE83_RS09570 | -
GTHS: Glutathione Synthetase | ATP + gamma-L-Glutamyl-L-cysteine + Glycine -> ADP + Reduced glutathione + H+ + phosphate | cytosol | 6.3.2.3 | BE83_RS08280 or WP_000593273.1 | -
GOR: Glutathione: 15-HPETE oxidoreductase | 15(S)-HPETE(1-) + 2 Reduced glutathione <-> Oxidized glutathione + H2O + (15S)-15-Hydroxy-5,8,11-cis-13-trans-eicosatetraenoate | cytosol | - | WP_001154183.1 or BE83_RS14670 | -
GTHRD: glutathione disulfide reductase | 2 Reduced glutathione + NADP+ <-> Oxidized glutathione + H+ + NADPH | cytosol | 1.8.1.7 | BE83_RS05340 or WP_000160786.1 | -
GTHP: Glutathione Peroxidase | 2 Reduced glutathione + Hydrogen peroxide -> Oxidized glutathione + 2 H2O | cytosol | 1.11.1.9 | (WP_001154183.1 or BE83_RS14670) or (WP_001154183.1 or BE83_RS14670) | -
OPAHir: 5-Oxoproline Amidohydrolase (ATP-Hydrolysing) (Ir) | 5-oxoprolinate + ATP + 2 H2O -> ADP + L-glutamate + H+ + phosphate | cytosol | 3.5.2.9 | BE83_RS08325 or WP_000105566.1 | -
5GLUP5T1: (5-Glutamyl)-peptide:amino-acid 5-glutamyltransferase | L-3-Cyanoalanine + L-glutamate + H+ <-> gamma-Glutamyl-beta-cyanoalanine + H2O | cytosol | 2.3.2.2 | WP_000595084.1 or BE83_RS05590 | -
5GLUP5T2: (5-Glutamyl)-peptide:amino-acid 5-glutamyltransferase | L-3-Cyanoalanine + L-glutamate + 2 H+ -> gamma-Glutamyl-3-aminopropiononitrile + CO2 + H2O | cytosol | 2.3.2.2 | WP_000595084.1 or BE83_RS05590 | -
GGTA: Gamma-glutamyltransferase | L-cysteinylglycine + L-glutamate -> Reduced glutathione + H2O | cytosol | 2.3.2.2 | BE83_RS05590 or WP_000595084.1 | -
TPTHOR: trypanothione:hydroperoxide oxidoreductase | N1,N8-Bis(glutathionyl)spermidine + Hydroperoxide <-> H2O + ROH + Trypanothione disulfide | cytosol | - | WP_001068682.1 | -

Genes: WP_000595084.1, BE83_RS05590, WP_001018194.1, BE83_RS22485, BE83_RS00940, BE83_RS10875, BE83_RS18220, BE83_RS22015, BE83_RS18960, BE83_RS10175, BE83_RS00750, WP_001130618.1, WP_000611801.1, BE83_RS09570, WP_001154183.1, BE83_RS14670, BE83_RS05340, WP_000160786.1, BE83_RS08280, WP_000593273.1, BE83_RS08325, WP_000105566.1, WP_001068682.1